# Fatty acid metabolism - Bacillus thuringiensis serovar kurstaki HD73
KEGG pathway btt01212
Organism: Bacillus thuringiensis serovar kurstaki HD73 (Prokaryotes > Bacteria > Bacilli > Bacillus)
Genes are placed on KEGG's reference pathway by orthology. The organism may not use every step.
Class: Pathway map

[Fatty acid biosynthesis, elongation (module M00083, complete in this genome)]
1) Acetyl-[acyl-carrier protein] + Malonyl-[acyl-carrier protein] => Acetoacetyl-[acp]. Acetyl-[acyl-carrier protein] + Malonyl-[acyl-carrier protein] <=> Acetoacetyl-[acp] + CO2 + Acyl-carrier protein (R04355, EC 2.3.1.179). Catalysed by 3-oxoacyl-[acyl-carrier-protein] synthase II: HD73_1110, HD73_1405.
2) Acetoacetyl-[acp] => (3R)-3-Hydroxybutanoyl-[acyl-carrier protein]. (3R)-3-Hydroxybutanoyl-[acyl-carrier protein] + NADP+ <=> Acetoacetyl-[acp] + NADPH + H+ (R04533, EC 1.1.1.100). Catalysed by 3-oxoacyl-[acyl-carrier protein] reductase: HD73_0162, HD73_2725, HD73_2802, HD73_3590, HD73_3827, HD73_4071, HD73_4136, HD73_4918.
3) (3R)-3-Hydroxybutanoyl-[acyl-carrier protein] => But-2-enoyl-[acyl-carrier protein]. (3R)-3-Hydroxybutanoyl-[acyl-carrier protein] <=> But-2-enoyl-[acyl-carrier protein] + H2O (R04428, EC 4.2.1.59). Catalysed by 3-hydroxyacyl-[acyl-carrier-protein] dehydratase: HD73_3077, HD73_5684.
4) But-2-enoyl-[acyl-carrier protein] => Butyryl-[acp]. Butyryl-[acp] + NAD+ <=> But-2-enoyl-[acyl-carrier protein] + NADH + H+ (R04429, EC 1.3.1.9). Catalysed by enoyl-[acyl-carrier protein] reductase I: HD73_1447. Alternatively: Butyryl-[acp] + NADP+ <=> But-2-enoyl-[acyl-carrier protein] + NADPH + H+ (R04430, EC 1.3.1.10). Catalysed by enoyl-[acyl-carrier protein] reductase I: HD73_1447.
5) Butyryl-[acp] + Malonyl-[acyl-carrier protein] => 3-Oxohexanoyl-[acp]. Butyryl-[acp] + Malonyl-[acyl-carrier protein] <=> 3-Oxohexanoyl-[acp] + CO2 + Acyl-carrier protein (R04952, EC 2.3.1.179). Catalysed by 3-oxoacyl-[acyl-carrier-protein] synthase II: HD73_1110, HD73_1405.
6) 3-Oxohexanoyl-[acp] => (3R)-3-Hydroxyhexanoyl-[acyl-carrier protein]. (3R)-3-Hydroxyhexanoyl-[acyl-carrier protein] + NADP+ <=> 3-Oxohexanoyl-[acp] + NADPH + H+ (R04953, EC 1.1.1.100). Catalysed by 3-oxoacyl-[acyl-carrier protein] reductase: HD73_0162, HD73_2725, HD73_2802, HD73_3590, HD73_3827, HD73_4071, HD73_4136, HD73_4918.
7) (3R)-3-Hydroxyhexanoyl-[acyl-carrier protein] => trans-Hex-2-enoyl-[acp]. (3R)-3-Hydroxyhexanoyl-[acyl-carrier protein] <=> trans-Hex-2-enoyl-[acp] + H2O (R04954, EC 4.2.1.59). Catalysed by 3-hydroxyacyl-[acyl-carrier-protein] dehydratase: HD73_3077, HD73_5684.
8) trans-Hex-2-enoyl-[acp] => Hexanoyl-[acp]. Hexanoyl-[acp] + NAD+ <=> trans-Hex-2-enoyl-[acp] + NADH + H+ (R04955, EC 1.3.1.9). Catalysed by enoyl-[acyl-carrier protein] reductase I: HD73_1447. Alternatively: Hexanoyl-[acp] + NADP+ <=> trans-Hex-2-enoyl-[acp] + NADPH + H+ (R04956, EC 1.3.1.10). Catalysed by enoyl-[acyl-carrier protein] reductase I: HD73_1447.
9) Hexanoyl-[acp] + Malonyl-[acyl-carrier protein] => 3-Oxooctanoyl-[acp]. Hexanoyl-[acp] + Malonyl-[acyl-carrier protein] <=> 3-Oxooctanoyl-[acp] + CO2 + Acyl-carrier protein (R04957, EC 2.3.1.179). Catalysed by 3-oxoacyl-[acyl-carrier-protein] synthase II: HD73_1110, HD73_1405.
10) 3-Oxooctanoyl-[acp] => (3R)-3-Hydroxyoctanoyl-[acyl-carrier protein]. (3R)-3-Hydroxyoctanoyl-[acyl-carrier protein] + NADP+ <=> 3-Oxooctanoyl-[acp] + NADPH + H+ (R04536, EC 1.1.1.100). Catalysed by 3-oxoacyl-[acyl-carrier protein] reductase: HD73_0162, HD73_2725, HD73_2802, HD73_3590, HD73_3827, HD73_4071, HD73_4136, HD73_4918.
11) (3R)-3-Hydroxyoctanoyl-[acyl-carrier protein] => trans-Oct-2-enoyl-[acp]. (3R)-3-Hydroxyoctanoyl-[acyl-carrier protein] <=> trans-Oct-2-enoyl-[acp] + H2O (R04537, EC 4.2.1.59). Catalysed by 3-hydroxyacyl-[acyl-carrier-protein] dehydratase: HD73_3077, HD73_5684.
12) trans-Oct-2-enoyl-[acp] => Octanoyl-[acp]. Octanoyl-[acp] + NAD+ <=> trans-Oct-2-enoyl-[acp] + NADH + H+ (R04958, EC 1.3.1.9). Catalysed by enoyl-[acyl-carrier protein] reductase I: HD73_1447. Alternatively: Octanoyl-[acp] + NADP+ <=> trans-Oct-2-enoyl-[acp] + NADPH + H+ (R04959, EC 1.3.1.10). Catalysed by enoyl-[acyl-carrier protein] reductase I: HD73_1447.
13) Octanoyl-[acp] + Malonyl-[acyl-carrier protein] => 3-Oxodecanoyl-[acp]. Octanoyl-[acp] + Malonyl-[acyl-carrier protein] <=> 3-Oxodecanoyl-[acp] + CO2 + Acyl-carrier protein (R04960, EC 2.3.1.179). Catalysed by 3-oxoacyl-[acyl-carrier-protein] synthase II: HD73_1110, HD73_1405.
14) 3-Oxodecanoyl-[acp] => (3R)-3-Hydroxydecanoyl-[acyl-carrier protein]. (3R)-3-Hydroxydecanoyl-[acyl-carrier protein] + NADP+ <=> 3-Oxodecanoyl-[acp] + NADPH (R04534, EC 1.1.1.100). Catalysed by 3-oxoacyl-[acyl-carrier protein] reductase: HD73_0162, HD73_2725, HD73_2802, HD73_3590, HD73_3827, HD73_4071, HD73_4136, HD73_4918.
15) (3R)-3-Hydroxydecanoyl-[acyl-carrier protein] => trans-Dec-2-enoyl-[acp]. (3R)-3-Hydroxydecanoyl-[acyl-carrier protein] <=> trans-Dec-2-enoyl-[acp] + H2O (R04535, EC 4.2.1.59). Catalysed by 3-hydroxyacyl-[acyl-carrier-protein] dehydratase: HD73_3077, HD73_5684.
16) trans-Dec-2-enoyl-[acp] => Decanoyl-[acp]. Decanoyl-[acp] + NAD+ <=> trans-Dec-2-enoyl-[acp] + NADH + H+ (R04961, EC 1.3.1.9). Catalysed by enoyl-[acyl-carrier protein] reductase I: HD73_1447. Alternatively: Decanoyl-[acp] + NADP+ <=> trans-Dec-2-enoyl-[acp] + NADPH + H+ (R04962, EC 1.3.1.10). Catalysed by enoyl-[acyl-carrier protein] reductase I: HD73_1447.
17) Decanoyl-[acp] + Malonyl-[acyl-carrier protein] => 3-Oxododecanoyl-[acp]. Decanoyl-[acp] + Malonyl-[acyl-carrier protein] <=> 3-Oxododecanoyl-[acp] + CO2 + Acyl-carrier protein (R04963, EC 2.3.1.179). Catalysed by 3-oxoacyl-[acyl-carrier-protein] synthase II: HD73_1110, HD73_1405.
18) 3-Oxododecanoyl-[acp] => (3R)-3-Hydroxydodecanoyl-[acyl-carrier protein]. (3R)-3-Hydroxydodecanoyl-[acyl-carrier protein] + NADP+ <=> 3-Oxododecanoyl-[acp] + NADPH + H+ (R04964, EC 1.1.1.100). Catalysed by 3-oxoacyl-[acyl-carrier protein] reductase: HD73_0162, HD73_2725, HD73_2802, HD73_3590, HD73_3827, HD73_4071, HD73_4136, HD73_4918.
19) (3R)-3-Hydroxydodecanoyl-[acyl-carrier protein] => trans-Dodec-2-enoyl-[acp]. (3R)-3-Hydroxydodecanoyl-[acyl-carrier protein] <=> trans-Dodec-2-enoyl-[acp] + H2O (R04965, EC 4.2.1.59). Catalysed by 3-hydroxyacyl-[acyl-carrier-protein] dehydratase: HD73_3077, HD73_5684.
20) trans-Dodec-2-enoyl-[acp] => Dodecanoyl-[acyl-carrier protein]. Dodecanoyl-[acyl-carrier protein] + NAD+ <=> trans-Dodec-2-enoyl-[acp] + NADH + H+ (R04724, EC 1.3.1.9). Catalysed by enoyl-[acyl-carrier protein] reductase I: HD73_1447. Alternatively: Dodecanoyl-[acyl-carrier protein] + NADP+ <=> trans-Dodec-2-enoyl-[acp] + NADPH + H+ (R04725, EC 1.3.1.10). Catalysed by enoyl-[acyl-carrier protein] reductase I: HD73_1447.
21) Dodecanoyl-[acyl-carrier protein] + Malonyl-[acyl-carrier protein] => 3-Oxotetradecanoyl-[acp]. Dodecanoyl-[acyl-carrier protein] + Malonyl-[acyl-carrier protein] <=> 3-Oxotetradecanoyl-[acp] + CO2 + Acyl-carrier protein (R04726, EC 2.3.1.179). Catalysed by 3-oxoacyl-[acyl-carrier-protein] synthase II: HD73_1110, HD73_1405.
22) 3-Oxotetradecanoyl-[acp] => (3R)-3-Hydroxytetradecanoyl-[acyl-carrier protein]. (3R)-3-Hydroxytetradecanoyl-[acyl-carrier protein] + NADP+ <=> 3-Oxotetradecanoyl-[acp] + NADPH + H+ (R04566, EC 1.1.1.100). Catalysed by 3-oxoacyl-[acyl-carrier protein] reductase: HD73_0162, HD73_2725, HD73_2802, HD73_3590, HD73_3827, HD73_4071, HD73_4136, HD73_4918.
23) (3R)-3-Hydroxytetradecanoyl-[acyl-carrier protein] => trans-Tetradec-2-enoyl-[acp]. (3R)-3-Hydroxytetradecanoyl-[acyl-carrier protein] <=> trans-Tetradec-2-enoyl-[acp] + H2O (R04568, EC 4.2.1.59). Catalysed by 3-hydroxyacyl-[acyl-carrier-protein] dehydratase: HD73_3077, HD73_5684.
24) trans-Tetradec-2-enoyl-[acp] => Tetradecanoyl-[acp]. Tetradecanoyl-[acp] + NAD+ <=> trans-Tetradec-2-enoyl-[acp] + NADH + H+ (R04966, EC 1.3.1.9). Catalysed by enoyl-[acyl-carrier protein] reductase I: HD73_1447. Alternatively: Tetradecanoyl-[acp] + NADP+ <=> trans-Tetradec-2-enoyl-[acp] + NADPH + H+ (R04967, EC 1.3.1.10). Catalysed by enoyl-[acyl-carrier protein] reductase I: HD73_1447.
25) Tetradecanoyl-[acp] + Malonyl-[acyl-carrier protein] => 3-Oxohexadecanoyl-[acp]. Tetradecanoyl-[acp] + Malonyl-[acyl-carrier protein] <=> 3-Oxohexadecanoyl-[acp] + CO2 + Acyl-carrier protein (R04968, EC 2.3.1.179). Catalysed by 3-oxoacyl-[acyl-carrier-protein] synthase II: HD73_1110, HD73_1405.
26) 3-Oxohexadecanoyl-[acp] => (3R)-3-Hydroxypalmitoyl-[acyl-carrier protein]. (3R)-3-Hydroxypalmitoyl-[acyl-carrier protein] + NADP+ <=> 3-Oxohexadecanoyl-[acp] + NADPH + H+ (R04543, EC 1.1.1.100). Catalysed by 3-oxoacyl-[acyl-carrier protein] reductase: HD73_0162, HD73_2725, HD73_2802, HD73_3590, HD73_3827, HD73_4071, HD73_4136, HD73_4918.
27) (3R)-3-Hydroxypalmitoyl-[acyl-carrier protein] => trans-Hexadec-2-enoyl-[acp]. (3R)-3-Hydroxypalmitoyl-[acyl-carrier protein] <=> trans-Hexadec-2-enoyl-[acp] + H2O (R04544, EC 4.2.1.59). Catalysed by 3-hydroxyacyl-[acyl-carrier-protein] dehydratase: HD73_3077, HD73_5684.
28) trans-Hexadec-2-enoyl-[acp] => Hexadecanoyl-[acp]. Hexadecanoyl-[acp] + NAD+ <=> trans-Hexadec-2-enoyl-[acp] + NADH + H+ (R04969, EC 1.3.1.9). Catalysed by enoyl-[acyl-carrier protein] reductase I: HD73_1447. Alternatively: Hexadecanoyl-[acp] + NADP+ <=> trans-Hexadec-2-enoyl-[acp] + NADPH + H+ (R04970, EC 1.3.1.10). Catalysed by enoyl-[acyl-carrier protein] reductase I: HD73_1447.

[Fatty acid biosynthesis, initiation (module M00082, complete in this genome)]
1) Acetyl-CoA => Malonyl-CoA. ATP + Acetyl-CoA + HCO3- <=> ADP + Orthophosphate + Malonyl-CoA (R00742, EC 6.4.1.2). Catalysed by acetyl-CoA carboxylase, biotin carboxylase subunit: HD73_3475, HD73_4486; acetyl-CoA carboxylase carboxyl transferase subunit alpha: HD73_4895; acetyl-CoA carboxylase carboxyl transferase subunit beta: HD73_4896; acetyl-CoA carboxylase biotin carboxyl carrier protein: HD73_3474, HD73_4487.
2) Malonyl-CoA => Malonyl-[acyl-carrier protein]. Malonyl-CoA + Acyl-carrier protein <=> CoA + Malonyl-[acyl-carrier protein] (R01626, EC 2.3.1.39). Catalysed by [acyl-carrier-protein] S-malonyltransferase: HD73_4137.
3) From the substrate of step 1: Acetyl-CoA => Acetyl-[acyl-carrier protein]. Reaction R01624. No gene is listed for this step.
4) Acetyl-[acyl-carrier protein] + Malonyl-[acyl-carrier protein] => Acetoacetyl-[acp]. Reaction R04355 (HD73_1110, HD73_1405), as in step 1 of module M00083.
  Alternative to steps 3-4: Acetyl-CoA + Malonyl-[acyl-carrier protein] => Acetoacetyl-[acp]. Acetyl-CoA + Malonyl-[acyl-carrier protein] <=> Acetoacetyl-[acp] + CoA + CO2 (R10707, EC 2.3.1.180). Catalysed by 3-oxoacyl-[acyl-carrier-protein] synthase III: HD73_1404, HD73_2008.

[beta-Oxidation (module M00087, partly present)]
1) Palmitoyl-CoA => trans-Hexadec-2-enoyl-CoA. Reaction R01279. No gene is listed for this step.
2) trans-Hexadec-2-enoyl-CoA <=> (S)-3-Hydroxyhexadecanoyl-CoA. (S)-3-Hydroxyhexadecanoyl-CoA <=> trans-Hexadec-2-enoyl-CoA + H2O (R04738, EC 4.2.1.17). Catalysed by enoyl-CoA hydratase: HD73_4817.
3) (S)-3-Hydroxyhexadecanoyl-CoA <=> 3-Oxopalmitoyl-CoA. (S)-3-Hydroxyhexadecanoyl-CoA + NAD+ <=> 3-Oxopalmitoyl-CoA + NADH + H+ (R04737, EC 1.1.1.35). Catalysed by 3-hydroxyacyl-CoA dehydrogenase: HD73_5374.
4) 3-Oxopalmitoyl-CoA <=> Tetradecanoyl-CoA + Acetyl-CoA. Tetradecanoyl-CoA + Acetyl-CoA <=> CoA + 3-Oxopalmitoyl-CoA (R03991, EC 2.3.1.16). Catalysed by acetyl-CoA acyltransferase: HD73_5373.
5) Tetradecanoyl-CoA => trans-Tetradec-2-enoyl-CoA. Reaction R03990. No gene is listed for this step.
6) trans-Tetradec-2-enoyl-CoA <=> (S)-3-Hydroxytetradecanoyl-CoA. (S)-3-Hydroxytetradecanoyl-CoA <=> trans-Tetradec-2-enoyl-CoA + H2O (R04740, EC 4.2.1.17). Catalysed by enoyl-CoA hydratase: HD73_4817.
7) (S)-3-Hydroxytetradecanoyl-CoA <=> 3-Oxotetradecanoyl-CoA. (S)-3-Hydroxytetradecanoyl-CoA + NAD+ <=> 3-Oxotetradecanoyl-CoA + NADH (R04739, EC 1.1.1.35). Catalysed by 3-hydroxyacyl-CoA dehydrogenase: HD73_5374.
8) 3-Oxotetradecanoyl-CoA <=> Lauroyl-CoA + Acetyl-CoA. Lauroyl-CoA + Acetyl-CoA <=> CoA + 3-Oxotetradecanoyl-CoA (R03858, EC 2.3.1.16). Catalysed by acetyl-CoA acyltransferase: HD73_5373.
9) Lauroyl-CoA => 2-trans-Dodecenoyl-CoA. Reaction R03857. No gene is listed for this step.
10) 2-trans-Dodecenoyl-CoA <=> (S)-3-Hydroxydodecanoyl-CoA. (S)-3-Hydroxydodecanoyl-CoA <=> 2-trans-Dodecenoyl-CoA + H2O (R04170, EC 4.2.1.17). Catalysed by enoyl-CoA hydratase: HD73_4817.
11) (S)-3-Hydroxydodecanoyl-CoA <=> 3-Oxododecanoyl-CoA. (S)-3-Hydroxydodecanoyl-CoA + NAD+ <=> 3-Oxododecanoyl-CoA + NADH + H+ (R04741, EC 1.1.1.35). Catalysed by 3-hydroxyacyl-CoA dehydrogenase: HD73_5374.
12) 3-Oxododecanoyl-CoA <=> Decanoyl-CoA + Acetyl-CoA. Decanoyl-CoA + Acetyl-CoA <=> CoA + 3-Oxododecanoyl-CoA (R04742, EC 2.3.1.16). Catalysed by acetyl-CoA acyltransferase: HD73_5373.
13) Decanoyl-CoA => trans-Dec-2-enoyl-CoA. Reaction R04754. No gene is listed for this step.
14) trans-Dec-2-enoyl-CoA <=> (S)-Hydroxydecanoyl-CoA. (S)-Hydroxydecanoyl-CoA <=> trans-Dec-2-enoyl-CoA + H2O (R04744, EC 4.2.1.17). Catalysed by enoyl-CoA hydratase: HD73_4817.
15) (S)-Hydroxydecanoyl-CoA <=> 3-Oxodecanoyl-CoA. (S)-Hydroxydecanoyl-CoA + NAD+ <=> 3-Oxodecanoyl-CoA + NADH + H+ (R04743, EC 1.1.1.35). Catalysed by 3-hydroxyacyl-CoA dehydrogenase: HD73_5374.
16) 3-Oxodecanoyl-CoA <=> Octanoyl-CoA + Acetyl-CoA. Octanoyl-CoA + Acetyl-CoA <=> CoA + 3-Oxodecanoyl-CoA (R03778, EC 2.3.1.16). Catalysed by acetyl-CoA acyltransferase: HD73_5373.
17) Octanoyl-CoA => trans-Oct-2-enoyl-CoA. Reaction R03777. No gene is listed for this step.
18) trans-Oct-2-enoyl-CoA <=> (S)-3-Hydroxyoctanoyl-CoA. (S)-3-Hydroxyoctanoyl-CoA <=> trans-Oct-2-enoyl-CoA + H2O (R04746, EC 4.2.1.17). Catalysed by enoyl-CoA hydratase: HD73_4817.
19) (S)-3-Hydroxyoctanoyl-CoA <=> 3-Oxooctanoyl-CoA. (S)-3-Hydroxyoctanoyl-CoA + NAD+ <=> 3-Oxooctanoyl-CoA + NADH + H+ (R04745, EC 1.1.1.35). Catalysed by 3-hydroxyacyl-CoA dehydrogenase: HD73_5374.
20) 3-Oxooctanoyl-CoA <=> Hexanoyl-CoA + Acetyl-CoA. Hexanoyl-CoA + Acetyl-CoA <=> CoA + 3-Oxooctanoyl-CoA (R04747, EC 2.3.1.16). Catalysed by acetyl-CoA acyltransferase: HD73_5373.
21) Hexanoyl-CoA => trans-Hex-2-enoyl-CoA. Hexanoyl-CoA + FAD <=> trans-Hex-2-enoyl-CoA + FADH2 (R04751, EC 1.3.8.1). Catalysed by butyryl-CoA dehydrogenase: HD73_5748.
22) trans-Hex-2-enoyl-CoA <=> (S)-Hydroxyhexanoyl-CoA. Reaction R04749. No gene is listed for this step.
23) (S)-Hydroxyhexanoyl-CoA <=> 3-Oxohexanoyl-CoA. (S)-Hydroxyhexanoyl-CoA + NAD+ <=> 3-Oxohexanoyl-CoA + NADH + H+ (R04748, EC 1.1.1.35). Catalysed by 3-hydroxyacyl-CoA dehydrogenase: HD73_5374.
24) 3-Oxohexanoyl-CoA <=> Butanoyl-CoA + Acetyl-CoA. Acetyl-CoA + Butanoyl-CoA <=> CoA + 3-Oxohexanoyl-CoA (R01177, EC 2.3.1.16, 2.3.1.9). Catalysed by acetyl-CoA C-acetyltransferase: HD73_3901, HD73_4309, HD73_5751; acetyl-CoA acyltransferase: HD73_5373.
25) Butanoyl-CoA <=> Crotonoyl-CoA. Butanoyl-CoA + FAD <=> FADH2 + Crotonoyl-CoA (R01175, EC 1.3.8.1). Catalysed by butyryl-CoA dehydrogenase: HD73_5748.
26) Crotonoyl-CoA <=> (S)-3-Hydroxybutanoyl-CoA. (S)-3-Hydroxybutanoyl-CoA <=> Crotonoyl-CoA + H2O (R03026, EC 4.2.1.17). Catalysed by enoyl-CoA hydratase: HD73_4817.
27) (S)-3-Hydroxybutanoyl-CoA <=> Acetoacetyl-CoA. (S)-3-Hydroxybutanoyl-CoA + NAD+ <=> Acetoacetyl-CoA + NADH + H+ (R01975, EC 1.1.1.35). Catalysed by 3-hydroxyacyl-CoA dehydrogenase: HD73_5374.
28) Acetoacetyl-CoA <=> Acetyl-CoA. 2 Acetyl-CoA <=> CoA + Acetoacetyl-CoA (R00238, EC 2.3.1.16, 2.3.1.9). Catalysed by acetyl-CoA C-acetyltransferase: HD73_3901, HD73_4309, HD73_5751; acetyl-CoA acyltransferase: HD73_5373.

[Further reactions]
  Hexadecanoic acid => Palmitoyl-CoA. ATP + Hexadecanoic acid + CoA <=> AMP + Palmitoyl-CoA + Diphosphate (R01280, EC 6.2.1.3). Catalysed by long-chain-fatty-acid---CoA ligase: HD73_1245, HD73_4819.
  Hexadecanoyl-[acp] => 3-Oxostearoyl-[acp]. Hexadecanoyl-[acp] + Malonyl-[acyl-carrier protein] <=> 3-Oxostearoyl-[acp] + Acyl-carrier protein + CO2 (R07762, EC 2.3.1.179). Catalysed by 3-oxoacyl-[acyl-carrier-protein] synthase II: HD73_1110, HD73_1405.
  3-Oxostearoyl-[acp] => (3R)-3-Hydroxyoctadecanoyl-[acyl-carrier protein]. 3-Oxostearoyl-[acp] + NADPH + H+ <=> (3R)-3-Hydroxyoctadecanoyl-[acyl-carrier protein] + NADP+ (R07763, EC 1.1.1.100). Catalysed by 3-oxoacyl-[acyl-carrier protein] reductase: HD73_0162, HD73_2725, HD73_2802, HD73_3590, HD73_3827, HD73_4071, HD73_4136, HD73_4918.
  (3R)-3-Hydroxyoctadecanoyl-[acyl-carrier protein] => (2E)-Octadecenoyl-[acp]. (3R)-3-Hydroxyoctadecanoyl-[acyl-carrier protein] <=> (2E)-Octadecenoyl-[acp] + H2O (R07764, EC 2.3.1.-, 4.2.1.-). Catalysed by 3-hydroxyacyl-[acyl-carrier-protein] dehydratase: HD73_3077, HD73_5684.
  (2E)-Octadecenoyl-[acp] => Octadecanoyl-[acyl-carrier protein]. (2E)-Octadecenoyl-[acp] + NADH + H+ <=> Octadecanoyl-[acyl-carrier protein] + NAD+ (R07765, EC 1.3.1.9). Catalysed by enoyl-[acyl-carrier protein] reductase I: HD73_1447.

[Modules complete in this genome]
  beta-Oxidation, acyl-CoA synthesis (M00086)
  Fatty acid biosynthesis, initiation (M00082)
  Fatty acid biosynthesis, elongation (M00083)
